One subsystem of AGORA2 Bacteroides cellulosilyticus DSM 14838, a genome-scale metabolic model of Bacteroides cellulosilyticus DSM 14838, version 2.01: 598 reactions (part 1 of 3).

1. (S)-propane-1,2-diol diffusion extracellular to periplasm
   (S)-propane-1,2-diol [extracellular space] <=> (S)-propane-1,2-diol [periplasm]

2. S-Propane-1,2-diol facilitated transport, periplasmatic
   (S)-propane-1,2-diol [periplasm] <=> (S)-propane-1,2-diol [cytosol]

3. 1-hydroxy S-ibuprofen-glucuronide diffusion extracellular to periplasm
   1-hydroxy S-ibuprofen-glucuronide [extracellular space] <=> 1-hydroxy S-ibuprofen-glucuronide [periplasm]

4. 1-hydroxy S-ibuprofen diffusion extracellular to periplasm
   1-hydroxy S-ibuprofen [extracellular space] <=> 1-hydroxy S-ibuprofen [periplasm]

5. 1-OH-midazolam-glucuronide diffusion extracellular to periplasm
   1-OH-midazolam-glucuronide [extracellular space] <=> 1-OH-midazolam-glucuronide [periplasm]

6. 1-OH-midazolam diffusion extracellular to periplasm
   1-OH-midazolam [extracellular space] <=> 1-OH-midazolam [periplasm]

7. 2-hydroxy-atorvastatin-acyl-glucuronide diffusion extracellular to periplasm
   2-hydroxy-atorvastatin-acyl-glucuronide [extracellular space] <=> 2-hydroxy-atorvastatin-acyl-glucuronide [periplasm]

8. 2-hydroxy-atorvastatin-acid / ortho-hydroxy-atorvastatin acid diffusion extracellular to periplasm
   2-hydroxy-atorvastatin-acid / ortho-hydroxy-atorvastatin acid [extracellular space] <=> 2-hydroxy-atorvastatin-acid / ortho-hydroxy-atorvastatin acid [periplasm]

9. 2-hydroxy-atorvastatin-lactone-glucuronide diffusion extracellular to periplasm
   2-hydroxy-atorvastatin-lactone-glucuronide [extracellular space] <=> 2-hydroxy-atorvastatin-lactone-glucuronide [periplasm]

10. 2-hydroxy-atorvastatin-lactone / ortho-hydroxy-atorvastatin lactone diffusion extracellular to periplasm
   2-hydroxy-atorvastatin-lactone / ortho-hydroxy-atorvastatin lactone [extracellular space] <=> 2-hydroxy-atorvastatin-lactone / ortho-hydroxy-atorvastatin lactone [periplasm]

11. 2-hydroxy S-ibuprofen-glucuronide diffusion extracellular to periplasm
   2-hydroxy S-ibuprofen-glucuronide [extracellular space] <=> 2-hydroxy S-ibuprofen-glucuronide [periplasm]

12. 2-hydroxy-S-ibuprofen diffusion extracellular to periplasm
   2-hydroxy-S-ibuprofen [extracellular space] <=> 2-hydroxy-S-ibuprofen [periplasm]

13. 2-Hydroxy Carbamazepine Glucuronide diffusion extracellular to periplasm
   2-Hydroxy Carbamazepine Glucuronide [extracellular space] <=> 2-Hydroxy Carbamazepine Glucuronide [periplasm]

14. 2-Hydroxycarbamazepine diffusion extracellular to periplasm
   2-Hydroxycarbamazepine [extracellular space] <=> 2-Hydroxycarbamazepine [periplasm]

15. 2-Hydroxymetronidazole Glucuronide diffusion extracellular to periplasm
   2-Hydroxymetronidazole Glucuronide [extracellular space] <=> 2-Hydroxymetronidazole Glucuronide [periplasm]

16. 2-Hydroxymetronidazole diffusion extracellular to periplasm
   2-Hydroxymetronidazole [extracellular space] <=> 2-Hydroxymetronidazole [periplasm]

17. 3-hydroxy S-ibuprofen-glucuronide diffusion extracellular to periplasm
   3-hydroxy S-ibuprofen-glucuronide [extracellular space] <=> 3-hydroxy S-ibuprofen-glucuronide [periplasm]

18. 3-hydroxy S-ibuprofen diffusion extracellular to periplasm
   3-hydroxy S-ibuprofen [extracellular space] <=> 3-hydroxy S-ibuprofen [periplasm]

19. 3-methoxy-acetaminophen diffusion extracellular to periplasm
   3-methoxy-acetaminophen [extracellular space] <=> 3-methoxy-acetaminophen [periplasm]

20. 3-Hydroxy Carbamazepine Glucuronide diffusion extracellular to periplasm
   3-Hydroxy Carbamazepine Glucuronide [extracellular space] <=> 3-Hydroxy Carbamazepine Glucuronide [periplasm]

21. 3-Hydroxycarbamazepine diffusion extracellular to periplasm
   3-Hydroxycarbamazepine [extracellular space] <=> 3-Hydroxycarbamazepine [periplasm]

22. 3-Hydroxydesloratadine Glucuronide diffusion extracellular to periplasm
   3-Hydroxydesloratadine Glucuronide [extracellular space] <=> 3-Hydroxydesloratadine Glucuronide [periplasm]

23. 3-Hydroxydesloratadine diffusion extracellular to periplasm
   3-Hydroxydesloratadine [extracellular space] <=> 3-Hydroxydesloratadine [periplasm]

24. 3-Hydroxy N-Desethylamiodarone Glucuronide (3-Hydroxy_MDEA_Glc) (M15) diffusion extracellular to periplasm
   3-Hydroxy N-Desethylamiodarone Glucuronide (3-Hydroxy_MDEA_Glc) (M15) [extracellular space] <=> 3-Hydroxy N-Desethylamiodarone Glucuronide (3-Hydroxy_MDEA_Glc) (M15) [periplasm]

25. 3-Hydroxy N-Desethylamiodarone (3-Hydroxy_MDEA) (M8) diffusion extracellular to periplasm
   3-Hydroxy N-Desethylamiodarone (3-Hydroxy_MDEA) (M8) [extracellular space] <=> 3-Hydroxy N-Desethylamiodarone (3-Hydroxy_MDEA) (M8) [periplasm]

26. 3-Hydroxymorphinan O-Glucuronide diffusion extracellular to periplasm
   3-Hydroxymorphinan O-Glucuronide [extracellular space] <=> 3-Hydroxymorphinan O-Glucuronide [periplasm]

27. 3-Hydroxymorphinan diffusion extracellular to periplasm
   3-Hydroxymorphinan [extracellular space] <=> 3-Hydroxymorphinan [periplasm]

28. 4-Dehydroxytempol 1-O-Glucuronide diffusion extracellular to periplasm
   4-Dehydroxytempol 1-O-Glucuronide [extracellular space] <=> 4-Dehydroxytempol 1-O-Glucuronide [periplasm]

29. 4-Dehydroxytempol diffusion extracellular to periplasm
   4-Dehydroxytempol [extracellular space] <=> 4-Dehydroxytempol [periplasm]

30. 4-OH-midazolam-glucuronide diffusion extracellular to periplasm
   4-OH-midazolam-glucuronide [extracellular space] <=> 4-OH-midazolam-glucuronide [periplasm]

31. 4-OH-midazolam diffusion extracellular to periplasm
   4-OH-midazolam [extracellular space] <=> 4-OH-midazolam [periplasm]

32. 4-Hydroxydiclofenac Glucuronide diffusion extracellular to periplasm
   4-Hydroxydiclofenac Glucuronide [extracellular space] <=> 4-Hydroxydiclofenac Glucuronide [periplasm]

33. 4-Hydroxydiclofenac diffusion extracellular to periplasm
   4-Hydroxydiclofenac [extracellular space] <=> 4-Hydroxydiclofenac [periplasm]

34. 4-Hydroxybenzyl Ketoprofen Glucuronide diffusion extracellular to periplasm
   4-Hydroxybenzyl Ketoprofen Glucuronide [extracellular space] <=> 4-Hydroxybenzyl Ketoprofen Glucuronide [periplasm]

35. 4-Hydroxybenzyl Ketoprofen diffusion extracellular to periplasm
   4-Hydroxybenzyl Ketoprofen [extracellular space] <=> 4-Hydroxybenzyl Ketoprofen [periplasm]

36. 4-Hydroxy Levamisole Glucuronide diffusion extracellular to periplasm
   4-Hydroxy Levamisole Glucuronide [extracellular space] <=> 4-Hydroxy Levamisole Glucuronide [periplasm]

37. 4-Hydroxy Levamisole (M1) diffusion extracellular to periplasm
   4-Hydroxy Levamisole (M1) [extracellular space] <=> 4-Hydroxy Levamisole (M1) [periplasm]

38. 4-Hydroxymethamphetamine Glucuronide diffusion extracellular to periplasm
   4-Hydroxymethamphetamine Glucuronide [extracellular space] <=> 4-Hydroxymethamphetamine Glucuronide [periplasm]

39. 4-Hydroxymethamphetamine diffusion extracellular to periplasm
   4-Hydroxymethamphetamine [extracellular space] <=> 4-Hydroxymethamphetamine [periplasm]

40. 4-Hydroxypropranolol Glucuronide diffusion extracellular to periplasm
   4-Hydroxypropranolol Glucuronide [extracellular space] <=> 4-Hydroxypropranolol Glucuronide [periplasm]

41. 4-Hydroxypropanolol diffusion extracellular to periplasm
   4-Hydroxypropanolol [extracellular space] <=> 4-Hydroxypropanolol [periplasm]

42. 4-Hydroxy Triazolam Glucuronide diffusion extracellular to periplasm
   4-Hydroxy Triazolam Glucuronide [extracellular space] <=> 4-Hydroxy Triazolam Glucuronide [periplasm]

43. 4-Hydroxytriazolam diffusion extracellular to periplasm
   4-Hydroxytriazolam [extracellular space] <=> 4-Hydroxytriazolam [periplasm]

44. 4-Hydroxyvoriconazole Glucuronide diffusion extracellular to periplasm
   4-Hydroxyvoriconazole Glucuronide [extracellular space] <=> 4-Hydroxyvoriconazole Glucuronide [periplasm]

45. 4-Hydroxyvoriconazole diffusion extracellular to periplasm
   4-Hydroxyvoriconazole [extracellular space] <=> 4-Hydroxyvoriconazole [periplasm]

46. 5-Fluorouracil diffusion extracellular to periplasm
   5-Fluorouracil [extracellular space] <=> 5-Fluorouracil [periplasm]

47. 5-Fluorouracil transport via Faciliated Diffusion, periplasmatic
   5-Fluorouracil [periplasm] <=> 5-Fluorouracil [cytosol]

48. 5-hydroxy-fluvastatin-glucuronide diffusion extracellular to periplasm
   5-hydroxy-fluvastatin-glucuronide [extracellular space] <=> 5-hydroxy-fluvastatin-glucuronide [periplasm]

49. 5-hydroxy-fluvastatin diffusion extracellular to periplasm
   5-hydroxy-fluvastatin [extracellular space] <=> 5-hydroxy-fluvastatin [periplasm]

50. 5-Hydroxy-Sulfapyridine-O-Glucuronide diffusion extracellular to periplasm
   5-Hydroxy-Sulfapyridine-O-Glucuronide [extracellular space] <=> 5-Hydroxy-Sulfapyridine-O-Glucuronide [periplasm]

51. 5-Hydroxy-Sulfapyridine diffusion extracellular to periplasm
   5-Hydroxy-Sulfapyridine [extracellular space] <=> 5-Hydroxy-Sulfapyridine [periplasm]

52. 6-beta-OH-gliclazide-glucuronide diffusion extracellular to periplasm
   6-beta-OH-gliclazide-glucuronide [extracellular space] <=> 6-beta-OH-gliclazide-glucuronide [periplasm]

53. 6-beta-OH-gliclazide diffusion extracellular to periplasm
   6-beta-OH-gliclazide [extracellular space] <=> 6-beta-OH-gliclazide [periplasm]

54. 6-hydroxy-fluvastatin-glucuronide diffusion extracellular to periplasm
   6-hydroxy-fluvastatin-glucuronide [extracellular space] <=> 6-hydroxy-fluvastatin-glucuronide [periplasm]

55. 6-hydroxy-fluvastatin diffusion extracellular to periplasm
   6-hydroxy-fluvastatin [extracellular space] <=> 6-hydroxy-fluvastatin [periplasm]

56. 7-Aminoclonazepam diffusion extracellular to periplasm
   7-Aminoclonazepam [extracellular space] <=> 7-Aminoclonazepam [periplasm]

57. 7-Aminoclonazepam transport, reversible, hypothetical reaction, periplasmatic
   7-Aminoclonazepam [periplasm] <=> 7-Aminoclonazepam [cytosol]

58. 7-beta-OH-gliclazide-glucuronide diffusion extracellular to periplasm
   7-beta-OH-gliclazide-glucuronide [extracellular space] <=> 7-beta-OH-gliclazide-glucuronide [periplasm]

59. 7-beta-OH-gliclazide diffusion extracellular to periplasm
   7-beta-OH-gliclazide [extracellular space] <=> 7-beta-OH-gliclazide [periplasm]

60. 7-hydroxy-Efavirenz Glucuronide diffusion extracellular to periplasm
   7-hydroxy-Efavirenz Glucuronide [extracellular space] <=> 7-hydroxy-Efavirenz Glucuronide [periplasm]

61. 7-hydroxy-Efavirenz diffusion extracellular to periplasm
   7-hydroxy-Efavirenz [extracellular space] <=> 7-hydroxy-Efavirenz [periplasm]

62. 8,14-Dihydroxyefavirenz Glucuronide diffusion extracellular to periplasm
   8,14-Dihydroxyefavirenz Glucuronide [extracellular space] <=> 8,14-Dihydroxyefavirenz Glucuronide [periplasm]

63. 8,14-Dihydroxyefavirenz diffusion extracellular to periplasm
   8,14-Dihydroxyefavirenz [extracellular space] <=> 8,14-Dihydroxyefavirenz [periplasm]

64. 8-hydroxy-Efavirenz Glucuronide diffusion extracellular to periplasm
   8-hydroxy-Efavirenz Glucuronide [extracellular space] <=> 8-hydroxy-Efavirenz Glucuronide [periplasm]

65. 8-hydroxy-Efavirenz diffusion extracellular to periplasm
   8-hydroxy-Efavirenz [extracellular space] <=> 8-hydroxy-Efavirenz [periplasm]

66. Dimer GalNAc-GlcA diffusion extracellular to periplasm
   Dimer GalNAc-GlcA [extracellular space] <=> Dimer GalNAc-GlcA [periplasm]

67. Dimer GalNAc-IdoA2S diffusion extracellular to periplasm
   Dimer GalNAc-IdoA2S [extracellular space] <=> Dimer GalNAc-IdoA2S [periplasm]

68. Dimer GalNAc-IdoA diffusion extracellular to periplasm
   Dimer GalNAc-IdoA [extracellular space] <=> Dimer GalNAc-IdoA [periplasm]

69. N-acetyl-D-galactosamine diffusion extracellular to periplasm
   N-acetyl-D-galactosamine [extracellular space] <=> N-acetyl-D-galactosamine [periplasm]

70. N-acetylgalactosamine reversible transport via proton symport, periplasmatic
   N-acetyl-D-galactosamine [periplasm] + proton [periplasm] <=> N-acetyl-D-galactosamine [cytosol] + proton [cytosol]

71. N-acetyl-D-glucosamine diffusion extracellular to periplasm
   N-acetyl-D-glucosamine [extracellular space] <=> N-acetyl-D-glucosamine [periplasm]

72. acgam[c] transport via proton symport, periplasmatic
   N-acetyl-D-glucosamine [periplasm] + proton [periplasm] <=> N-acetyl-D-glucosamine [cytosol] + proton [cytosol]

73. Acetaminophen glucuronide diffusion extracellular to periplasm
   Acetaminophen glucuronide [extracellular space] <=> Acetaminophen glucuronide [periplasm]

74. Acetaminophen Glucuronide diffusion extracellular to periplasm
   Acetaminophen Glucuronide [extracellular space] <=> Acetaminophen Glucuronide [periplasm]

75. acetaminophen/ paracetamol diffusion extracellular to periplasm
   acetaminophen/ paracetamol [extracellular space] <=> acetaminophen/ paracetamol [periplasm]

76. Acetyl 4-Aminobenzoylglycine Glucuronide diffusion extracellular to periplasm
   Acetyl 4-Aminobenzoylglycine Glucuronide [extracellular space] <=> Acetyl 4-Aminobenzoylglycine Glucuronide [periplasm]

77. Acetyl 4-Aminobenzoylglycine diffusion extracellular to periplasm
   Acetyl 4-Aminobenzoylglycine [extracellular space] <=> Acetyl 4-Aminobenzoylglycine [periplasm]

78. acetate diffusion extracellular to periplasm
   Acetate [extracellular space] <=> Acetate [periplasm]

79. acetate transporter, periplasmatic
   Acetate [periplasm] <=> Acetate [cytosol]

80. Adenosine diffusion extracellular to periplasm
   Adenosine [extracellular space] <=> Adenosine [periplasm]

81. Adenosine Transport Cnt3, periplasmatic
   Adenosine [periplasm] + proton [periplasm] <=> Adenosine [cytosol] + proton [cytosol]

82. Adenosylcobalamin diffusion extracellular to periplasm
   Adenosylcobalamin [extracellular space] <=> Adenosylcobalamin [periplasm]

83. Adenosylcobalamin transport via ABC system, periplasmatic
   Adenosylcobalamin [periplasm] + ATP [cytosol] + Water [cytosol] => Adenosylcobalamin [cytosol] + ADP [cytosol] + proton [cytosol] + hydrogenphosphate [cytosol]

84. 4-Hydroxyalprazolam Glucuronide diffusion extracellular to periplasm
   4-Hydroxyalprazolam Glucuronide [extracellular space] <=> 4-Hydroxyalprazolam Glucuronide [periplasm]

85. 4-Hydroxyalprazolam diffusion extracellular to periplasm
   4-Hydroxyalprazolam [extracellular space] <=> 4-Hydroxyalprazolam [periplasm]

86. Alpha-Hydroxyalprazolam Glucuronide diffusion extracellular to periplasm
   Alpha-Hydroxyalprazolam Glucuronide [extracellular space] <=> Alpha-Hydroxyalprazolam Glucuronide [periplasm]

87. Alpha-Hydroxyalprazolam diffusion extracellular to periplasm
   Alpha-Hydroxyalprazolam [extracellular space] <=> Alpha-Hydroxyalprazolam [periplasm]

88. Desmethylalfentanil Glucuronide (AM14 Glucuronide) diffusion extracellular to periplasm
   Desmethylalfentanil Glucuronide (AM14 Glucuronide) [extracellular space] <=> Desmethylalfentanil Glucuronide (AM14 Glucuronide) [periplasm]

89. Desmethylalfentanil (AM14) diffusion extracellular to periplasm
   Desmethylalfentanil (AM14) [extracellular space] <=> Desmethylalfentanil (AM14) [periplasm]

90. AM1c (cyclosporine) diffusion extracellular to periplasm
   AM1c (cyclosporine) [extracellular space] <=> AM1c (cyclosporine) [periplasm]

91. AM1c-glucuronide (cyclosporine) diffusion extracellular to periplasm
   AM1c-glucuronide (cyclosporine) [extracellular space] <=> AM1c-glucuronide (cyclosporine) [periplasm]

92. N-(4-Hydroxyphenyl)Propanamide Glucuronide (AM5 Glucuronide) diffusion extracellular to periplasm
   N-(4-Hydroxyphenyl)Propanamide Glucuronide (AM5 Glucuronide) [extracellular space] <=> N-(4-Hydroxyphenyl)Propanamide Glucuronide (AM5 Glucuronide) [periplasm]

93. N-(4-Hydroxyphenyl)Propanamide (AM5) diffusion extracellular to periplasm
   N-(4-Hydroxyphenyl)Propanamide (AM5) [extracellular space] <=> N-(4-Hydroxyphenyl)Propanamide (AM5) [periplasm]

94. Desmethylnoralfentanil Glucuronide (AM6 Glucuronide) diffusion extracellular to periplasm
   Desmethylnoralfentanil Glucuronide (AM6 Glucuronide) [extracellular space] <=> Desmethylnoralfentanil Glucuronide (AM6 Glucuronide) [periplasm]

95. Desmethylnoralfentanil (AM6) diffusion extracellular to periplasm
   Desmethylnoralfentanil (AM6) [extracellular space] <=> Desmethylnoralfentanil (AM6) [periplasm]

96. Carboxylamiodarone Glucuronide (M19) diffusion extracellular to periplasm
   Carboxylamiodarone Glucuronide (M19) [extracellular space] <=> Carboxylamiodarone Glucuronide (M19) [periplasm]

97. Carboxylamiodarone (M12) diffusion extracellular to periplasm
   Carboxylamiodarone (M12) [extracellular space] <=> Carboxylamiodarone (M12) [periplasm]

98. Amiodarone Glucuronide (M16) diffusion extracellular to periplasm
   Amiodarone Glucuronide (M16) [extracellular space] <=> Amiodarone Glucuronide (M16) [periplasm]

99. Amiodarone diffusion extracellular to periplasm
   Amiodarone [extracellular space] <=> Amiodarone [periplasm]

100. Amantadine M6 Glucuronide diffusion extracellular to periplasm
   Amantadine M6 Glucuronide [extracellular space] <=> Amantadine M6 Glucuronide [periplasm]

101. Oxidation Product Of M3 M6 diffusion extracellular to periplasm
   Oxidation Product Of M3 M6 [extracellular space] <=> Oxidation Product Of M3 M6 [periplasm]

102. 4-Aminobenzoylglycine Glucuronide diffusion extracellular to periplasm
   4-Aminobenzoylglycine Glucuronide [extracellular space] <=> 4-Aminobenzoylglycine Glucuronide [periplasm]

103. 4-Aminobenzoylglycine diffusion extracellular to periplasm
   4-Aminobenzoylglycine [extracellular space] <=> 4-Aminobenzoylglycine [periplasm]

104. Amylopectin, 900 repeat units diffusion extracellular to periplasm
   Amylopectin, 900 repeat units [extracellular space] <=> Amylopectin, 900 repeat units [periplasm]

105. amylose (n=300 repeat units, alpha-1,4-glc) diffusion extracellular to periplasm
   amylose (n=300 repeat units, alpha-1,4-glc) [extracellular space] <=> amylose (n=300 repeat units, alpha-1,4-glc) [periplasm]

106. 7-Amino Nitrozepam diffusion extracellular to periplasm
   7-Amino Nitrozepam [extracellular space] <=> 7-Amino Nitrozepam [periplasm]

107. 7-Amino Nitrozepam transport, reversible, hypothetical reaction, periplasmatic
   7-Amino Nitrozepam [periplasm] <=> 7-Amino Nitrozepam [cytosol]

108. Arabinan, polymer of 1,5-a-L-linked arabinofuranose units substituted by 1,3 or 1,2 linked branches, MW ~ 15000 Da (REF: www.meg... <Preview truncated at 128 characters>
   Arabinan [extracellular space] <=> Arabinan [periplasm]

109. Larch arabinogalactan, gal/ara 6:1, small amount of glcur, MW ~ 116000 diffusion extracellular to periplasm
   Larch arabinogalactan [extracellular space] <=> Larch arabinogalactan [periplasm]

110. Arabinoxylan, 30 xyl_D, 18 arab_L, 3 gal, 3 glc_D diffusion extracellular to periplasm
   Arabinoxylan [extracellular space] <=> Arabinoxylan [periplasm]

111. Arabinotriose diffusion extracellular to periplasm
   Arabinotriose [extracellular space] <=> Arabinotriose [periplasm]

112. L-arabinose diffusion extracellular to periplasm
   L-arabinose [extracellular space] <=> L-arabinose [periplasm]

113. L-arabinose transport via ABC system, periplasmatic, EC 3.6.3.17
   L-arabinose [periplasm] + ATP [cytosol] + Water [cytosol] => ADP [cytosol] + L-arabinose [cytosol] + proton [cytosol] + hydrogenphosphate [cytosol]

114. atorvastatin-acid diffusion extracellular to periplasm
   atorvastatin-acid [extracellular space] <=> atorvastatin-acid [periplasm]

115. atorvastatin-acyl-glucuronide / G2 diffusion extracellular to periplasm
   atorvastatin-acyl-glucuronide / G2 [extracellular space] <=> atorvastatin-acyl-glucuronide / G2 [periplasm]

116. atorvastatin-ether-glucuronide -G1 diffusion extracellular to periplasm
   atorvastatin-ether-glucuronide -G1 [extracellular space] <=> atorvastatin-ether-glucuronide -G1 [periplasm]

117. atorvastatin-lactone-ether-glucuronide / G3 diffusion extracellular to periplasm
   atorvastatin-lactone-ether-glucuronide / G3 [extracellular space] <=> atorvastatin-lactone-ether-glucuronide / G3 [periplasm]

118. atorvastatin-lactone diffusion extracellular to periplasm
   atorvastatin-lactone [extracellular space] <=> atorvastatin-lactone [periplasm]

119. beta-glucans diffusion extracellular to periplasm
   beta-glucans [extracellular space] <=> beta-glucans [periplasm]

120. Bis-(P-Hydroxy-Phenyl)-Pyridyl-2-Methane Glucuronide diffusion extracellular to periplasm
   Bis-(P-Hydroxy-Phenyl)-Pyridyl-2-Methane Glucuronide [extracellular space] <=> Bis-(P-Hydroxy-Phenyl)-Pyridyl-2-Methane Glucuronide [periplasm]

121. (Bis-(P-Hydroxyphenyl)-Pyridyl-2-Methane diffusion extracellular to periplasm
   (Bis-(P-Hydroxyphenyl)-Pyridyl-2-Methane [extracellular space] <=> (Bis-(P-Hydroxyphenyl)-Pyridyl-2-Methane [periplasm]

122. BILR 355 diffusion extracellular to periplasm
   BILR 355 [extracellular space] <=> BILR 355 [periplasm]

123. BILR M10 diffusion extracellular to periplasm
   BILR M10 [extracellular space] <=> BILR M10 [periplasm]

124. BILR M12 diffusion extracellular to periplasm
   BILR M12 [extracellular space] <=> BILR M12 [periplasm]

125. BILR M14 diffusion extracellular to periplasm
   BILR M14 [extracellular space] <=> BILR M14 [periplasm]

126. BILR M15 diffusion extracellular to periplasm
   BILR M15 [extracellular space] <=> BILR M15 [periplasm]

127. BILR M16 diffusion extracellular to periplasm
   BILR M16 [extracellular space] <=> BILR M16 [periplasm]

128. BILR M7 diffusion extracellular to periplasm
   BILR M7 [extracellular space] <=> BILR M7 [periplasm]

129. Brivudine diffusion extracellular to periplasm
   Brivudine [extracellular space] <=> Brivudine [periplasm]

130. Brivudine transport in via proton symport, periplasmatic
   Brivudine [periplasm] + proton [periplasm] => Brivudine [cytosol] + proton [cytosol]

131. Bosentan Glucuronide diffusion extracellular to periplasm
   Bosentan Glucuronide [extracellular space] <=> Bosentan Glucuronide [periplasm]

132. Bosentan diffusion extracellular to periplasm
   Bosentan [extracellular space] <=> Bosentan [periplasm]

133. (E)-5-(2-Bromovinyl)Uracil export, periplasmatic
   (E)-5-(2-Bromovinyl)Uracil [cytosol] => (E)-5-(2-Bromovinyl)Uracil [periplasm]

134. (E)-5-(2-Bromovinyl)Uracil diffusion extracellular to periplasm
   (E)-5-(2-Bromovinyl)Uracil [extracellular space] <=> (E)-5-(2-Bromovinyl)Uracil [periplasm]

135. Benzoic Acid Glucuronide diffusion extracellular to periplasm
   Benzoic Acid Glucuronide [extracellular space] <=> Benzoic Acid Glucuronide [periplasm]

136. benzoate diffusion extracellular to periplasm
   benzoate [extracellular space] <=> benzoate [periplasm]

137. calcium(2+) diffusion extracellular to periplasm, EC 3.6.3.8
   calcium(2+) [extracellular space] <=> calcium(2+) [periplasm]

138. calcium transport via ABC system, periplasmatic, EC 3.6.3, 3.6.3.8
   ATP [cytosol] + calcium(2+) [periplasm] + Water [cytosol] => ADP [cytosol] + calcium(2+) [cytosol] + proton [cytosol] + hydrogenphosphate [cytosol]

139. S-carboxy ibuprofen glucuronide diffusion extracellular to periplasm
   S-carboxy ibuprofen glucuronide [extracellular space] <=> S-carboxy ibuprofen glucuronide [periplasm]

140. S-carboxy ibuprofen diffusion extracellular to periplasm
   S-carboxy ibuprofen [extracellular space] <=> S-carboxy ibuprofen [periplasm]

141. Cob(I)alamin diffusion extracellular to periplasm
   Cob(I)alamin [extracellular space] <=> Cob(I)alamin [periplasm]

142. Cob(1)alamin transport via ABC system, periplasmatic, EC 3.6.3.33
   ATP [cytosol] + Cob(I)alamin [periplasm] + Water [cytosol] => ADP [cytosol] + Cob(I)alamin [cytosol] + proton [cytosol] + hydrogenphosphate [cytosol]

143. Cob(II)alamin diffusion extracellular to periplasm
   Cob(II)alamin [extracellular space] <=> Cob(II)alamin [periplasm]

144. Cob(II)alamin transport via ABC system, periplasmatic
   ATP [cytosol] + Cob(II)alamin [periplasm] + Water [cytosol] => ADP [cytosol] + Cob(II)alamin [cytosol] + proton [cytosol] + hydrogenphosphate [cytosol]

145. Carbamazepine Glucuronide diffusion extracellular to periplasm
   Carbamazepine Glucuronide [extracellular space] <=> Carbamazepine Glucuronide [periplasm]

146. Carbamazepine diffusion extracellular to periplasm
   Carbamazepine [extracellular space] <=> Carbamazepine [periplasm]

147. cadmium transport out via ABC system, periplasmatic
   ATP [cytosol] + Cadmium [cytosol] + Water [cytosol] => ADP [cytosol] + Cadmium [periplasm] + proton [cytosol] + hydrogenphosphate [cytosol]

148. cadmium transport out via antiport, reversible, periplasmatic
   Cadmium [cytosol] + proton [periplasm] + potassium [periplasm] <=> Cadmium [periplasm] + proton [cytosol] + potassium [cytosol]

149. Cadmium diffusion extracellular to periplasm
   Cadmium [extracellular space] <=> Cadmium [periplasm]

150. potassium transport via uniport reversible (facilitated diffusion), periplasmatic
   potassium [periplasm] <=> potassium [cytosol]

151. potassium proton antiporter irreversible, periplasmatic
   proton [periplasm] + potassium [cytosol] => proton [cytosol] + potassium [periplasm]

152. potassium diffusion extracellular to periplasm
   potassium [extracellular space] <=> potassium [periplasm]

153. ZN2t4, periplasmatic
   proton [periplasm] + potassium [periplasm] + Zinc [cytosol] <=> proton [cytosol] + potassium [cytosol] + Zinc [periplasm]

154. Zinc diffusion extracellular to periplasm
   Zinc [extracellular space] <=> Zinc [periplasm]

155. zinc transport via ABC system, periplasmatic, EC 3.6.3.5
   ATP [cytosol] + Water [cytosol] + Zinc [periplasm] => ADP [cytosol] + proton [cytosol] + hydrogenphosphate [cytosol] + Zinc [cytosol]

156. CD6168 Glucuronide diffusion extracellular to periplasm
   CD6168 Glucuronide [extracellular space] <=> CD6168 Glucuronide [periplasm]

157. CD6168 diffusion extracellular to periplasm
   CD6168 [extracellular space] <=> CD6168 [periplasm]

158. cellobiose diffusion extracellular to periplasm
   cellobiose [extracellular space] <=> cellobiose [periplasm]

159. Cellobiose transport via ATP transporter, periplasmatic
   ATP [cytosol] + cellobiose [periplasm] + Water [cytosol] => ADP [cytosol] + cellobiose [cytosol] + proton [cytosol] + hydrogenphosphate [cytosol]

160. Chloramphenicol 3-Glucuronide diffusion extracellular to periplasm
   Chloramphenicol 3-Glucuronide [extracellular space] <=> Chloramphenicol 3-Glucuronide [periplasm]

161. Chloramphenicol diffusion extracellular to periplasm
   Chloramphenicol [extracellular space] <=> Chloramphenicol [periplasm]

162. Chloramphenicol transport, reversible, hypothetical reaction, periplasmatic
   Chloramphenicol [periplasm] <=> Chloramphenicol [cytosol]

163. Carboxycelecoxib Glucuronide diffusion extracellular to periplasm
   Carboxycelecoxib Glucuronide [extracellular space] <=> Carboxycelecoxib Glucuronide [periplasm]

164. Carboxycelecoxib diffusion extracellular to periplasm
   Carboxycelecoxib [extracellular space] <=> Carboxycelecoxib [periplasm]

165. Celecoxib Glucuronide diffusion extracellular to periplasm
   Celecoxib Glucuronide [extracellular space] <=> Celecoxib Glucuronide [periplasm]

166. Celecoxib diffusion extracellular to periplasm
   Celecoxib [extracellular space] <=> Celecoxib [periplasm]

167. Clopidogrel Carboxylic Acid diffusion extracellular to periplasm
   Clopidogrel Carboxylic Acid [extracellular space] <=> Clopidogrel Carboxylic Acid [periplasm]

168. Clopidogrel Acyl-Beta-D-Glucuronide diffusion extracellular to periplasm
   Clopidogrel Acyl-Beta-D-Glucuronide [extracellular space] <=> Clopidogrel Acyl-Beta-D-Glucuronide [periplasm]

169. Chloride diffusion extracellular to periplasm
   Chloride [extracellular space] <=> Chloride [periplasm]

170. Major Facilitator(MFS) TCDB:2.A.1.14.6, periplasmatic
   Chloride [periplasm] <=> Chloride [cytosol]

171. carbon dioxide diffusion extracellular to periplasm
   Carbon dioxide [extracellular space] <=> Carbon dioxide [periplasm]

172. CO2 Transporter via Diffusion, periplasmatic
   Carbon dioxide [periplasm] <=> Carbon dioxide [cytosol]

173. Co2+ diffusion extracellular to periplasm
   Co2+ [extracellular space] <=> Co2+ [periplasm]

174. Cobalt transport via ABC system, periplasmatic
   ATP [cytosol] + Co2+ [periplasm] + Water [cytosol] => ADP [cytosol] + Co2+ [cytosol] + proton [cytosol] + hydrogenphosphate [cytosol]

175. chromate transport out via proton antiport, periplasmatic
   chromate [cytosol] + proton [periplasm] <=> chromate [periplasm] + proton [cytosol]

176. chromate diffusion extracellular to periplasm
   chromate [extracellular space] <=> chromate [periplasm]

177. cerivastatin-M1 diffusion extracellular to periplasm
   cerivastatin-M1 [extracellular space] <=> cerivastatin-M1 [periplasm]

178. cerivastatin-M23 diffusion extracellular to periplasm
   cerivastatin-M23 [extracellular space] <=> cerivastatin-M23 [periplasm]

179. Not degradable product CSABCPASE_A/B, Gal4S-Gal-Xyl-L-Ser-protein diffusion extracellular to periplasm
   Not degradable product CSABCPASE_A/B, Gal4S-Gal-Xyl-L-Ser-protein [extracellular space] <=> Not degradable product CSABCPASE_A/B, Gal4S-Gal-Xyl-L-Ser-protein [periplasm]

180. Dimer GalNAc4S-GlcA diffusion extracellular to periplasm
   Dimer GalNAc4S-GlcA [extracellular space] <=> Dimer GalNAc4S-GlcA [periplasm]

181. chondroitin sulfate A (GalNAc4S-GlcA) proteoglycan diffusion extracellular to periplasm
   chondroitin sulfate A (GalNAc4S-GlcA) proteoglycan [extracellular space] <=> chondroitin sulfate A (GalNAc4S-GlcA) proteoglycan [periplasm]

182. Dimer GalNAc4S-IdoA2S diffusion extracellular to periplasm
   Dimer GalNAc4S-IdoA2S [extracellular space] <=> Dimer GalNAc4S-IdoA2S [periplasm]

183. chondroitin sulfate B / dermatan sulfate (IdoA2S-GalNAc4S) proteoglycan diffusion extracellular to periplasm
   chondroitin sulfate B / dermatan sulfate (IdoA2S-GalNAc4S) proteoglycan [extracellular space] <=> chondroitin sulfate B / dermatan sulfate (IdoA2S-GalNAc4S) proteoglycan [periplasm]

184. Dimer GalNAc6S-GlcA diffusion extracellular to periplasm
   Dimer GalNAc6S-GlcA [extracellular space] <=> Dimer GalNAc6S-GlcA [periplasm]

185. Not degradable product CSABCPASE_C, Gal6S-Gal-Xyl-L-Ser-protein diffusion extracellular to periplasm
   Not degradable product CSABCPASE_C, Gal6S-Gal-Xyl-L-Ser-protein [extracellular space] <=> Not degradable product CSABCPASE_C, Gal6S-Gal-Xyl-L-Ser-protein [periplasm]

186. chondroitin sulfate C (GalNAc6S-GlcA) proteoglycan diffusion extracellular to periplasm
   chondroitin sulfate C (GalNAc6S-GlcA) proteoglycan [extracellular space] <=> chondroitin sulfate C (GalNAc6S-GlcA) proteoglycan [periplasm]

187. Cu2+ diffusion extracellular to periplasm
   Cu2+ [extracellular space] <=> Cu2+ [periplasm]

188. Copper transport via ABC system, periplasmatic
   ATP [cytosol] + Cu2+ [periplasm] + Water [cytosol] => ADP [cytosol] + Cu2+ [cytosol] + proton [cytosol] + hydrogenphosphate [cytosol]

189. Copper export via ATPase, periplasmatic
   ATP [cytosol] + Cu2+ [cytosol] + Water [cytosol] => ADP [cytosol] + Cu2+ [periplasm] + proton [cytosol] + hydrogenphosphate [cytosol]

190. cerivastatin-M1-glucuronide diffusion extracellular to periplasm
   cerivastatin-M1-glucuronide [extracellular space] <=> cerivastatin-M1-glucuronide [periplasm]

191. cerivastatin-M23-glucuronide diffusion extracellular to periplasm
   cerivastatin-M23-glucuronide [extracellular space] <=> cerivastatin-M23-glucuronide [periplasm]

192. Cytidine diffusion extracellular to periplasm
   Cytidine [extracellular space] <=> Cytidine [periplasm]

193. Cytidine Transport in via Proton Symport, Reversible, periplasmatic
   Cytidine [periplasm] + proton [periplasm] <=> Cytidine [cytosol] + proton [cytosol]

194. Clonazepam diffusion extracellular to periplasm
   Clonazepam [extracellular space] <=> Clonazepam [periplasm]

195. Clonazepam transport, reversible, hypothetical reaction, periplasmatic
   Clonazepam [periplasm] <=> Clonazepam [cytosol]

196. Deaminated Amiodarone Glucuronide (M14) diffusion extracellular to periplasm
   Deaminated Amiodarone Glucuronide (M14) [extracellular space] <=> Deaminated Amiodarone Glucuronide (M14) [periplasm]

Subsystem: Transport, periplasmatic